One subsystem of AGORA2 Enterococcus faecium TC 6, a genome-scale metabolic model of Enterococcus faecium TC 6, version 2.01: 72 reactions and 55 genes.

1. 2,3-Cyclic UMP 3-nucleotidohydrolase, EC 3.1.4.16
   2,3-cyclic UMP(1-) + H2O → 3-UMP(2-) + H+  (cytosol)
   Genes: EFZG_RS17785 or WP_002297851.1
   MetaNetX MNXR34

2. 2,3-Cyclic CMP 3-nucleotidohydrolase, EC 3.1.4.16
   2,3-Cyclic CMP + H2O → 3-cmp + H+  (cytosol)
   Genes: WP_002297851.1 or EFZG_RS17785
   MetaNetX MNXR35

3. 2,3-Cyclic AMP 3-nucleotidohydrolase, EC 3.1.4.16
   2,3-Cyclic AMP + H2O → 3-AMP(2-) + H+  (cytosol)
   Genes: EFZG_RS17785 or WP_002297851.1
   MetaNetX MNXR36

4. 2,3-Cyclic GMP 3-nucleotidohydrolase, EC 3.1.4.16
   2,3-Cyclic GMP + H2O → 3-GMP + H+  (cytosol)
   Genes: EFZG_RS17785 or WP_002297851.1
   MetaNetX MNXR37

5. Adenylate Kinase, EC 2.7.4.3
   AMP + ATP ⇌ 2 ADP  (cytosol)
   Genes: 565666.3.521_17.peg
   Rhea 12976; KEGG R00127; MetaNetX MNXR95450

6. Adentylate Kinase (GTP), EC 2.7.4.10, 2.7.4.4
   AMP + GTP ⇌ ADP + GDP  (cytosol)
   Genes: 565666.3.521_17.peg
   MetaNetX MNXR95452

7. Adenylate Cyclase, EC 4.6.1.1
   ATP → 3,5-cyclic AMP(1-) + Diphosphate  (cytosol)
   Genes: (E6A31_RS11670 [WP_002289849.1] or EFZG_RS19250) or (EFZG_RS19250 or E6A31_RS11670 [WP_002289849.1])
   Rhea 15392; KEGG R00089; MetaNetX MNXR95444

8. 3, 5-Cyclic-Nucleotide Phosphodiesterase, EC 3.1.4.17, 3.1.4.53
   3,5-cyclic AMP(1-) + H2O → AMP + H+  (cytosol)
   Genes: EFZG_RS17780
   Rhea 25280; KEGG R00191; MetaNetX MNXR95886

9. Adenosine Kinase, EC 2.7.1.20, 2.7.1.74
   Adenosine + ATP → ADP + AMP + H+  (cytosol)
   Genes: coaE [WP_002288324.1] or EFZG_RS13950
   Rhea 20827; KEGG R00185; MetaNetX MNXR95456

10. ADPribose Diphosphatase, EC 3.6.1.13
   ADPribose + H2O → AMP + 2 H+ + alpha-D-Ribose 5-phosphate  (cytosol)
   Genes: WP_002323741.1 or EFZG_RS14880
   MetaNetX MNXR95480

11. 3, 5-Bisphosphate Nucleotidase, EC 3.1.3.7, 3.1.3.97
   H2O + adenosine 3,5-bismonophosphate(4-) → AMP + phosphate  (cytosol)
   Rhea 10043; KEGG R00188; MetaNetX MNXR96321

12. 3,5-Cyclic-nucleotide 5-nucleotidohydrolase
   3,5-Cyclic nucleotide + H2O ⇌ Nucleoside 5-phosphate  (cytosol)
   Genes: EFZG_RS17780

13. ATPcytidine 5-Phosphotransferase, EC 2.7.1.213, 2.7.1.48
   ATP + Cytidine → ADP + CMP + H+  (cytosol)
   Genes: EFZG_RS10005 or udk [WP_002289751.1]
   Rhea 24677; KEGG R00513; MetaNetX MNXR97041

14. cytidine kinase (GTP), EC 2.7.1.213, 2.7.1.48
   Cytidine + GTP → CMP + GDP + H+  (cytosol)
   Genes: EFZG_RS10005 or udk [WP_002289751.1]
   Rhea 28165; KEGG R00517; MetaNetX MNXR97042

15. Cytidylate Kinase (CMP), EC 2.7.4.14, 2.7.4.25
   ATP + CMP ⇌ ADP + CDP  (cytosol)
   Genes: cmk [WP_002294405.1] or EFZG_RS12415
   Rhea 11603; KEGG R00512; MetaNetX MNXR97047

16. adenylate kinase (CTP)
   AMP + CTP ⇌ ADP + CDP  (cytosol)
   Genes: 565666.3.521_17.peg

17. Nucleoside-Diphosphate Kinase (ATP:CDP), EC 2.7.4.6
   ATP + CDP ⇌ ADP + CTP  (cytosol)
   Genes: EFZG_RS17525 or WP_002317955.1
   Rhea 25240; KEGG R00570; MetaNetX MNXR101936

18. ribonucleoside-triphosphate reductase (CTP), EC 1.17.4.2
   CTP + Reduced thioredoxin → dCTP + H2O + Oxidized thioredoxin  (cytosol)
   Genes: EFZG_RS11270
   KEGG R02022; MetaNetX MNXR104076

19. adenylate kinase (dCTP)
   AMP + dCTP ⇌ ADP + dCDP  (cytosol)
   Genes: 565666.3.521_17.peg

20. Cytidylate Kinase (dCMP), EC 2.7.4.13, 2.7.4.14, 2.7.4.25
   ATP + dCMP ⇌ ADP + dCDP  (cytosol)
   Genes: EFZG_RS12415 or cmk [WP_002294405.1]
   Rhea 25097; KEGG R01665; MetaNetX MNXR97053

21. Nucleoside-Diphosphate Kinase (ATP:dCDP), EC 2.7.4.6
   ATP + dCDP ⇌ ADP + dCTP  (cytosol)
   Genes: EFZG_RS17525 or WP_002317955.1
   Rhea 27681; KEGG R02326; MetaNetX MNXR101939

22. Ribonucleoside-Diphosphate Reductase (CDP), EC 1.17.4.1
   CDP + Reduced thioredoxin → dCDP + H2O + Oxidized thioredoxin  (cytosol)
   Genes: EFZG_RS19435 and EFZG_RS19430 and EFZG_RS17435
   KEGG R02024; MetaNetX MNXR104064

23. Deoxyadenosine Deaminase, EC 3.5.4.4
   2-deoxyadenosine + H2O + H+ → Deoxyinosine + Ammonium  (cytosol)
   Genes: E6A31_RS07725 [WP_002300943.1]
   Rhea 28193; KEGG R02556; MetaNetX MNXR97076

24. Deoxyadenosine Kinase, EC 2.7.1.145, 2.7.1.74, 2.7.1.76
   ATP + 2-deoxyadenosine → ADP + dAMP(2-) + H+  (cytosol)
   Genes: (E6A31_RS01965 [WP_002321450.1] or EFZG_RS10305 or EFZG_RS08280 or WP_002317563.1 or EFZG_RS17565) and (E6A31_RS02690 [WP_002293834.1] or EFZG_RS10305 or EFZG_RS08280 or EFZG_RS17565)
   Rhea 23455; KEGG R02089; MetaNetX MNXR97079

25. ATP:AMP Phosphotransferase Ec:2.7.4.11
   ATP + dAMP(2-) ⇌ ADP + dADP  (cytosol)
   Genes: EFZG_RS09555 or E6A31_RS00440 [WP_002288690.1]
   MetaNetX MNXR68634

26. adenylate kinase (dATP)
   AMP + dATP ⇌ ADP + dADP  (cytosol)
   Genes: 565666.3.521_17.peg

27. guanylate kinase (GMPdATP), EC 2.7.4.8
   dATP + GMP ⇌ dADP + GDP  (cytosol)
   Genes: WP_002287358.1 or EFZG_RS07740
   MetaNetX MNXR69139

28. Nucleoside-Diphosphate Kinase (ATP:dADP), EC 2.7.4.6
   ATP + dADP ⇌ ADP + dATP  (cytosol)
   Genes: EFZG_RS17525 or WP_002317955.1
   Rhea 27677; KEGG R01137; MetaNetX MNXR101940

29. Deoxyuridine Kinase (ATP:Deoxyuridine), EC 2.7.1.145, 2.7.1.21
   ATP + Deoxyuridine → ADP + dUMP + H+  (cytosol)
   Genes: EFZG_RS15805 or WP_002300128.1
   Rhea 28209; KEGG R02099; MetaNetX MNXR97817

30. Thymidylate Synthase, EC 2.1.1.45
   dUMP + 5,10-Methylenetetrahydrofolate → 7,8-Dihydrofolate + dTMP  (cytosol)
   Genes: 565666.3.1359_20.peg
   KEGG R02101; MetaNetX MNXR104889

31. DTMP Kinase, EC 2.7.4.12, 2.7.4.13, 2.7.4.9
   ATP + dTMP → ADP + dTDP  (cytosol)
   Genes: EFZG_RS11230 or tmk [WP_002294039.1]
   Rhea 13520; KEGG R02094; MetaNetX MNXR97804

32. adenylate kinase (dTTP)
   AMP + dTTP ⇌ ADP + dTDP  (cytosol)
   Genes: 565666.3.521_17.peg

33. Nucleoside-Diphosphate Kinase (ATP:dTDP), EC 2.7.4.6
   ATP + dTDP ⇌ ADP + dTTP  (cytosol)
   Genes: EFZG_RS17525 or WP_002317955.1
   Rhea 27685; KEGG R02093; MetaNetX MNXR101937

34. ATP:dUMP Phosphotransferase, EC 3.2.1.18
   ATP + dUMP ⇌ ADP + dUDP  (cytosol)
   Genes: (WP_002287358.1 or EFZG_RS07740) or tmk [WP_002294039.1]
   MetaNetX MNXR70065

35. adenylate kinase (dUTP)
   AMP + dUTP ⇌ ADP + dUDP  (cytosol)
   Genes: 565666.3.521_17.peg

36. Nucleoside-Diphosphate Kinase (ATP:dUDP), EC 2.7.4.6
   ATP + dUDP ⇌ ADP + dUTP  (cytosol)
   Genes: EFZG_RS17525 or WP_002317955.1
   Rhea 28585; KEGG R02331; MetaNetX MNXR101938

37. Deoxyuridine Phosphorylase, EC 2.4.2.1, 2.4.2.2, 2.4.2.3, 2.4.2.4
   Deoxyuridine + phosphate ⇌ 2-Deoxy-D-ribose 1-phosphate + uracil  (cytosol)
   Genes: (EFZG_RS09405 or EFZG_RS09400) or (EFZG_RS09360 or WP_002298573.1) or (E6A31_RS00285 [WP_002289198.1] or deoD [WP_002289197.1])
   Rhea 22827; KEGG R02484; MetaNetX MNXR97818

38. Guanosine ribohydrolase, EC 3.2.2.1
   Guanosine + H2O → Guanine + D-ribose  (cytosol)
   Genes: EFZG_RS12065 or WP_002296444.1
   MetaNetX MNXR69180

39. Inosine hydrolase, EC 3.2.2.8
   H2O + Inosine → Hypoxanthine + D-ribose  (cytosol)
   Genes: (EFZG_RS12065 or WP_002296444.1) or WP_002300666.1
   MetaNetX MNXR69281

40. Nucleoside-Diphosphate Kinase (ATP:GDP), EC 2.7.4.6
   ATP + GDP ⇌ ADP + GTP  (cytosol)
   Genes: EFZG_RS17525 or WP_002317955.1
   Rhea 27689; KEGG R00330; MetaNetX MNXR96119

41. Nucleoside-Diphosphate Kinase (ATP:DIDP), EC 2.7.4.6
   ATP + dIDP ⇌ ADP + dITP(4-)  (cytosol)
   Genes: WP_002317955.1
   Rhea 30942; KEGG R03530; MetaNetX MNXR101934

42. Nucleoside-Diphosphate Kinase (ATP:UDP), EC 2.7.4.6
   ATP + UDP ⇌ ADP + UTP  (cytosol)
   Genes: 565666.3.2116_16.peg
   Rhea 25101; KEGG R00156; MetaNetX MNXR101935

43. CTP Synthase (NH3), EC 6.3.4.2
   ATP + Ammonium + UTP → ADP + CTP + 2 H+ + phosphate  (cytosol)
   Genes: EFZG_RS11115
   Rhea 16600; KEGG R00571; MetaNetX MNXR96944

44. UTPcytidine 5-phosphotransferase, EC 2.7.1.48
   Cytidine + UTP → CMP + H+ + UDP  (cytosol)
   Genes: EFZG_RS10005 or udk [WP_002289751.1]
   MetaNetX MNXR73672

45. ribonucleoside-triphosphate reductase (UTP), EC 1.17.4.2
   Reduced thioredoxin + UTP → dUTP + H2O + Oxidized thioredoxin  (cytosol)
   Genes: EFZG_RS11270
   KEGG R02023; MetaNetX MNXR104079

46. Uridine triphosphate:AMP phosphotransferase, EC 2.7.4.10
   AMP + UTP ⇌ ADP + UDP  (cytosol)
   Genes: 565666.3.521_17.peg
   MetaNetX MNXR73615

47. ATP:nucleoside-phosphate phosphotransferase
   ATP + Nucleoside phosphate ⇌ ADP + Nucleoside diphosphate  (cytosol)
   Genes: WP_002287358.1 or EFZG_RS07740

48. 3, 5-Cyclic-Nucleotide Phosphodiesterase, EC 3.1.4.17, 3.1.4.35
   3,5-cyclic GMP(1-) + H2O → GMP + H+  (cytosol)
   Genes: EFZG_RS17780
   Rhea 16960; KEGG R01234; MetaNetX MNXR100078

49. Guanylate Kinase (GMP:ATP), EC 2.7.4.8
   ATP + GMP ⇌ ADP + GDP  (cytosol)
   Genes: (EFZG_RS07740 or WP_002287358.1) or (WP_002287358.1 or EFZG_RS07740)
   Rhea 20783; KEGG R00332; MetaNetX MNXR100144

50. GMP Reductase, EC 1.7.1.7
   GMP + 2 H+ + NADPH → IMP + NADP+ + Ammonium  (cytosol)
   Genes: 565666.3.1043.peg
   Rhea 17188; KEGG R01134; MetaNetX MNXR100382

51. Adenylosuccinate Synthase, EC 6.3.4.4
   L-aspartate + GTP + IMP → N6-(1,2-Dicarboxyethyl)-AMP + GDP + 2 H+ + phosphate  (cytosol)
   Genes: 565666.3.438.peg
   Rhea 15756; KEGG R01135; MetaNetX MNXR95495

52. IMP Dehydrogenase, EC 1.1.1.205
   H2O + IMP + NAD+ → H+ + NADH + Xanthosine 5-phosphate  (cytosol)
   Genes: 565666.3.477_19.peg or 565666.3.92_19.peg
   Rhea 11711; KEGG R01130; MetaNetX MNXR100830

53. GMP Synthase, EC 6.3.5.2
   ATP + L-glutamine + H2O + Xanthosine 5-phosphate → AMP + L-glutamate + GMP + 2 H+ + Diphosphate  (cytosol)
   Genes: 565666.3.400_17.peg
   Rhea 11683; KEGG R01231; MetaNetX MNXR100384

54. Purine-Nucleoside Phosphorylase (Adenosine), EC 2.4.2.1
   Adenosine + phosphate ⇌ Adenine + alpha-D-Ribose 1-phosphate  (cytosol)
   Genes: (EFZG_RS09405 or EFZG_RS09400) or (deoD [WP_002289197.1] or E6A31_RS00285 [WP_002289198.1])
   Rhea 27645; KEGG R01561; MetaNetX MNXR103343

55. adenine deaminase, EC 3.5.4.2
   Adenine + H2O + H+ → Hypoxanthine + Ammonium  (cytosol)
   Genes: EFZG_RS19060 or WP_002297577.1
   Rhea 23691; KEGG R01244; MetaNetX MNXR95443

56. Purine-Nucleoside Phosphorylase (Xanthosine), EC 2.4.2.-, 2.4.2.1
   phosphate + xanthosine ⇌ alpha-D-Ribose 1-phosphate + Xanthine  (cytosol)
   Genes: (EFZG_RS09400 or EFZG_RS09405) or (E6A31_RS00285 [WP_002289198.1] or deoD [WP_002289197.1])
   Rhea 27641; KEGG R02297; MetaNetX MNXR103349

57. Ribonucleoside-Diphosphate Reductase (ADP), EC 1.17.4.1
   ADP + Reduced thioredoxin → dADP + H2O + Oxidized thioredoxin  (cytosol)
   Genes: EFZG_RS19435 and EFZG_RS17435 and EFZG_RS19430
   KEGG R02017; MetaNetX MNXR104060

58. Ribonucleoside-Diphosphate Reductase (GDP), EC 1.17.4.1
   GDP + Reduced thioredoxin → dGDP + H2O + Oxidized thioredoxin  (cytosol)
   Genes: EFZG_RS17435 and EFZG_RS19430 and EFZG_RS19435
   KEGG R02019; MetaNetX MNXR104062

59. adenylate kinase (dGTP)
   AMP + dGTP ⇌ ADP + dGDP  (cytosol)
   Genes: 565666.3.521_17.peg

60. Deoxyguanylate Kinase (dGMP:ATP), EC 2.7.4.12, 2.7.4.13, 2.7.4.8
   ATP + dGMP ⇌ ADP + dGDP  (cytosol)
   Genes: (EFZG_RS07740 or WP_002287358.1) or (EFZG_RS07740 or WP_002287358.1)
   Rhea 12700; KEGG R02090; MetaNetX MNXR97320

61. Nucleoside-Diphosphate Kinase (ATP:dGDP), EC 2.7.4.6
   ATP + dGDP ⇌ ADP + dGTP  (cytosol)
   Genes: EFZG_RS17525 or WP_002317955.1
   Rhea 27693; KEGG R01857; MetaNetX MNXR96118

62. Nucleoside triphosphate tripolyhydrolase, EC 3.1.5.1
   dGTP + H2O → Deoxyguanosine + triphosphate(5-)  (cytosol)
   Genes: EFZG_RS16870
   MetaNetX MNXR69563

63. ATP:Deoxyguanosine 5-Phosphotransferase, EC 2.7.1.113
   ATP + Deoxyguanosine → ADP + dGMP + H+  (cytosol)
   Genes: ((E6A31_RS02690 [WP_002293834.1] or EFZG_RS10305 or EFZG_RS08280 or EFZG_RS17565) and (EFZG_RS17565 or WP_002317563.1 or EFZG_RS10305 or E6A31_RS01965 [WP_002321450.1] or EFZG_RS08280)) or (EFZG_RS08280 or EFZG_RS10305 or E6A31_RS02690 [WP_002293834.1] or EFZG_RS17565)
   MetaNetX MNXR1527

64. adenylate kinase (Inorganic triphosphate), EC 2.7.4.3
   AMP + triphosphate(5-) ⇌ ADP + Diphosphate  (cytosol)
   Genes: E6A31_RS00440 [WP_002288690.1] or EFZG_RS09555
   MetaNetX MNXR480

65. Ribonucleoside-Diphosphate Reductase (UDP), EC 1.17.4.1
   Reduced thioredoxin + UDP → dUDP + H2O + Oxidized thioredoxin  (cytosol)
   Genes: EFZG_RS19435 and EFZG_RS17435 and EFZG_RS19430
   KEGG R02018; MetaNetX MNXR104066

66. ribonucleoside-triphosphate reductase (ATP), EC 1.17.4.2
   ATP + Reduced thioredoxin → dATP + H2O + Oxidized thioredoxin  (cytosol)
   Genes: EFZG_RS11270
   KEGG R02014; MetaNetX MNXR104070

67. ribonucleoside-triphosphate reductase (GTP), EC 1.17.4.2
   GTP + Reduced thioredoxin → dGTP + H2O + Oxidized thioredoxin  (cytosol)
   Genes: EFZG_RS11270
   KEGG R02020; MetaNetX MNXR104073

68. Thymidine Kinase (ATP:Thymidine), EC 2.7.1.145, 2.7.1.21
   ATP + Thymidine → ADP + dTMP + H+  (cytosol)
   Genes: EFZG_RS15805 or WP_002300128.1
   KEGG R01567; MetaNetX MNXR104885

69. UMP Kinase, EC 2.7.4.14, 2.7.4.22, 2.7.4.4
   ATP + UMP ⇌ ADP + UDP  (cytosol)
   Genes: (E6A31_RS00440 [WP_002288690.1] or EFZG_RS09555) or (WP_002287358.1 or EFZG_RS07740)
   KEGG R00158; MetaNetX MNXR105118

70. Xanthosine hydrolase, EC 3.2.2.8
   H2O + xanthosine → D-ribose + Xanthine  (cytosol)
   Genes: WP_002296444.1 or EFZG_RS12065
   MetaNetX MNXR70077

71. ITPcytidine 5-phosphotransferase, EC 2.7.4.14
   Cytidine + ITP(3-) → CMP + H+ + IDP(3-)  (cytosol)
   Genes: EFZG_RS12415 or cmk [WP_002294405.1]
   MetaNetX MNXR73711

72. Nucleoside-Diphosphate Kinase (ATP:IDP), EC 2.7.4.6
   ATP + IDP(3-) ⇌ ADP + ITP(3-)  (cytosol)
   Genes: EFZG_RS17525 or WP_002317955.1
   Rhea 30350; KEGG R00722; MetaNetX MNXR101941

Subsystem: Nucleotide interconversion